One subsystem of output_orthofinder_from_ec042 (PaulineGHG/aucomana), a genome-scale metabolic model of an organism or community that the file does not name: 4 reactions and 10 genes.

- ATP + acetate ⇌ ADP + acetyl phosphate in the cytosol. Acetate kinase, encoded by (UTI89_C3550) or (UTI89_C2579).
- phosphate + acetyl-CoA ⇌ acetyl phosphate + CoA in the cytosol. phosphate acetyltransferase, encoded by UTI89_C2581.
- ethanol + NAD+ ⇌ acetaldehyde + NADH + H+ in the cytosol. aldehyde-alcohol dehydrogenase [includes: alcohol dehydrogenase; acetaldehyde dehydrogenase [acetylating]], encoded by (UTI89_C4131) or (UTI89_C1438 and UTI89_C4967) or (UTI89_C1696) or (UTI89_C4965) or (UTI89_C0376).
- acetaldehyde + CoA + NAD+ ⇌ acetyl-CoA + NADH + H+ in the cytosol. aldehyde-alcohol dehydrogenase [includes: alcohol dehydrogenase; acetaldehyde dehydrogenase [acetylating]], encoded by (UTI89_C1438 and UTI89_C4967) or (UTI89_C2779).

Genes: UTI89_C1438, UTI89_C4967, UTI89_C2779, UTI89_C3550, UTI89_C2579, UTI89_C4131, UTI89_C1696, UTI89_C4965, UTI89_C0376, UTI89_C2581

Subsystem: acetylene degradation